EMBL GEMs Desulfomicrobium orale DSM 12838: Valine, leucine, and isoleucine metabolism
Organism: Desulfomicrobium orale DSM 12838
15 reactions and 12 genes.
The model file names no subsystems; reactions are grouped by the subsystem or pathway that their identifiers have in BiGG, VMH, KEGG or MetaCyc, so a group may be only a fragment of its pathway.

- 2-Oxobutanoate + H+ + Pyruvate => (S)-2-Aceto-2-hydroxybutanoate + CO2 in the cytosol. 2-aceto-2-hydroxybutanoate synthase (EC 2.2.1.6), encoded by (WP_066607531.1 and WP_066607533.1) or (WP_066607533.1 and WP_066608498.1).
- (S)-2-Aceto-2-hydroxybutanoate + H+ + Nicotinamide adenine dinucleotide phosphate - reduced <=> (R)-2,3-Dihydroxy-3-methylpentanoate + Nicotinamide adenine dinucleotide phosphate in the cytosol. Ketol-acid reductoisomerase (2-Acetolactate) (EC 1.1.1.86), encoded by WP_066608963.1.
- (R)-2,3-Dihydroxy-3-methylpentanoate => (S)-3-Methyl-2-oxopentanoate + H2O in the cytosol. Dihydroxy-acid dehydratase (2,3-dihydroxy-3-methylpentanoate) (EC 4.2.1.9), encoded by WP_066603801.1.
- 2-Oxoglutarate + L-Isoleucine <=> (S)-3-Methyl-2-oxopentanoate + L-Glutamate in the cytosol. Isoleucine transaminase (EC 2.6.1.42), encoded by WP_066606326.1 or WP_066607829.1.
- 2-Oxoglutarate + L-Leucine <=> 4-Methyl-2-oxopentanoate + L-Glutamate in the cytosol. Leucine transaminase (EC 2.6.1.67), encoded by WP_066607829.1.
- 4-Methyl-2-oxopentanoate + L-Glutamate => 2-Oxoglutarate + L-Leucine in the cytosol. Leucine transaminase (irreversible) (EC 2.6.1.67), encoded by WP_066606326.1.
- 2-Oxoglutarate + L-Valine <=> 3-Methyl-2-oxobutanoate + L-Glutamate in the cytosol. Valine transaminase (EC 2.6.1.6), encoded by WP_066606326.1 or WP_066607829.1.
- 3-Methyl-2-oxobutanoate + Acetyl-CoA + H2O => 3-Carboxy-3-hydroxy-4-methylpentanoate + Coenzyme A + H+ in the cytosol. 2-isopropylmalate synthase (EC 2.3.3.13), encoded by WP_066607805.1.
- 2-Isopropylmaleate + H2O <=> 3-Carboxy-3-hydroxy-4-methylpentanoate in the cytosol. 2-isopropylmalate hydratase (EC 4.2.1.33), encoded by WP_066607792.1 and WP_066607796.1.
- H+ + 2 Pyruvate => (S)-2-Acetolactate + CO2 in the cytosol. Acetolactate synthase (EC 2.2.1.6), encoded by WP_066603887.1 or (WP_066607531.1 and WP_066607533.1) or (WP_066607533.1 and WP_066608498.1).
- (R)-2,3-Dihydroxy-3-methylbutanoate + Nicotinamide adenine dinucleotide phosphate <=> (S)-2-Acetolactate + H+ + Nicotinamide adenine dinucleotide phosphate - reduced in the cytosol. Ketol-acid reductoisomerase (2,3-dihydroxy-3-methylbutanoate) (EC 1.1.1.86), encoded by WP_066608963.1.
- (R)-2,3-Dihydroxy-3-methylbutanoate => 3-Methyl-2-oxobutanoate + H2O in the cytosol. Dihydroxy-acid dehydratase (2,3-dihydroxy-3-methylbutanoate) (EC 4.2.1.9), encoded by WP_066603801.1.
- 3-Carboxy-2-hydroxy-4-methylpentanoate + Nicotinamide adenine dinucleotide => 3-Carboxy-4-methyl-2-oxopentanoate + H+ + Nicotinamide adenine dinucleotide - reduced in the cytosol. 3-isopropylmalate dehydrogenase (EC 1.1.1.85), encoded by WP_066608985.1.
- 3-Carboxy-4-methyl-2-oxopentanoate + H+ => 4-Methyl-2-oxopentanoate + CO2 in the cytosol. 2-Oxo-4-methyl-3-carboxypentanoate decarboxylation (EC 1.1.1.85), encoded by WP_066608985.1 (can also be spontaneous).
- 3-Carboxy-2-hydroxy-4-methylpentanoate <=> 2-Isopropylmaleate + H2O in the cytosol. 3-isopropylmalate dehydratase (EC 4.2.1.33), encoded by WP_066607792.1 and WP_066607796.1.